One subsystem of Path2Models BMID000000141093, a genome-scale metabolic model of Amycolatopsis mediterranei (strain U-32): 28 reactions and 142 genes.
The model assigns no subsystems; reactions are grouped by the KEGG pathway of their KEGG reaction, so a group may be only a fragment of its pathway. Arrows are two-way because the pipeline did not curate directions.

reaction | equation | compartment | EC | gene rule | PMID
Acetyl-CoA:acetyl-CoA C-acetyltransferase | CoA + acetoacetyl-CoA(4-) <-> 2 acetyl-CoA(4-) | intracellular | 2.3.1.16, 2.3.1.9 | AMED_1578 or AMED_2550 or AMED_2555 or AMED_3382 or AMED_3836 or AMED_6955 or AMED_7200 or AMED_7894 or AMED_8108 or AMED_9234 | -
(S)-3-hydroxy-3-methylglutaryl-CoA acetoacetate-lyase (acetyl-CoA-forming) | acetoacetate + acetyl-CoA(4-) <-> (3S)-3-hydroxy-3-methylglutaryl-CoA(5-) | intracellular | 4.1.3.4 | AMED_0975 or AMED_1462 or MetaCyc_GCZN_982_MONOMER or MetaCyc_GCZN_1469_MONOMER | -
(E)-Glutaconate CoA-transferase | H(+) + 2-hydroxyglutarate(2-) + acetyl-CoA(4-) <-> acetate + 2-Hydroxyglutaryl-CoA | intracellular | 2.8.3.12 | AMED_1857 or AMED_1858 | -
Acetyl-CoA:formate C-acetyltransferase | CoA + pyruvate <-> acetyl-CoA(4-) + formate | intracellular | 1.97.1.4, 2.3.1.54 | AMED_0920 or AMED_1985 or AMED_2095 or AMED_2113 or AMED_2169 or AMED_6934 or AMED_7569 or AMED_7570 or AMED_7571 or AMED_9216 or AMED_9217 or AMED_9218 | -
pyruvate:ferredoxin 2-oxidoreductase (CoA-acetylating) | H(+) + CO(2) + reduced ferredoxin + acetyl-CoA(4-) <-> CoA + oxidized ferredoxin + pyruvate | intracellular | 1.2.7.-, 1.2.7.1 | AMED_0920 or AMED_1985 or AMED_2095 or AMED_2113 or AMED_2169 or AMED_6934 or AMED_7569 or AMED_7570 or AMED_7571 or AMED_9216 or AMED_9217 or AMED_9218 | -
pyruvate:pyruvate acetaldehydetransferase (decarboxylating) | H(+) + 2 pyruvate <-> CO(2) + 2-acetyllactate | intracellular | 2.2.1.6, 4.1.3.18 | AMED_0339 or AMED_1685 or AMED_1686 or AMED_2621 or AMED_3018 or AMED_4571 or AMED_7860 or AMED_7884 or MetaCyc_GCZN_1692_MONOMER | -
L-glutamate 1-carboxy-lyase (4-aminobutanoate-forming) | H(+) + L-glutamate <-> CO(2) + 4-aminobutanoate | intracellular | 4.1.1.15, 4.1.1.19 | AMED_8869 or MetaCyc_GCZN_5001_MONOMER or MetaCyc_GCZN_8663_MONOMER or MetaCyc_GCZN_8795_MONOMER | -
4-aminobutanoate:2-oxoglutarate aminotransferase | 4-oxobutanoate + L-glutamate <-> 4-aminobutanoate + 2-oxoglutarate | intracellular | 2.6.1.19 | AMED_0192 or AMED_1196 or AMED_7878 or MetaCyc_GCZN_1200_MONOMER or MetaCyc_GCZN_7811_MONOMER | -
4-aminobutyrate transaminase (pyruvate dependent) | 4-oxobutanoate + L-alanine zwitterion <-> 4-aminobutanoate + pyruvate | intracellular | 2.6.1.-, 2.6.1.96 | AMED_0192 or AMED_1196 or AMED_7878 | -
(R)-Malate:NAD+ oxidoreductase (decarboxylating) | (R)-malate(2-) + NAD(+) <-> NADH(2-) + CO(2) + pyruvate | intracellular | 1.1.1.83 | AMED_7876 | -
Glutaconyl-1-CoA carboxy-lyase | H(+) + trans-glutaconyl-CoA <-> CO(2) + crotonoyl-CoA(4-) | intracellular | 1.3.8.6, 4.1.1.70 | MetaCyc_GCZN_2265_MONOMER or MetaCyc_GCZN_6318_MONOMER or MetaCyc_GCZN_6415_MONOMER | -
(S)-3-Hydroxybutanoyl-CoA hydro-lyase | H2O + crotonoyl-CoA(4-) <-> (S)-3-hydroxybutanoyl-CoA(4-) | intracellular | 4.2.1.-, 4.2.1.116, 4.2.1.17, 4.2.1.55 | AMED_0542 or AMED_1614 or AMED_2481 or AMED_2558 or AMED_3377 or AMED_3386 or AMED_3856 or AMED_3863 or AMED_4997 or AMED_6113 or AMED_7199 or AMED_7893 or MetaCyc_GCZN_547_MONOMER or MetaCyc_GCZN_1066_MONOMER or MetaCyc_GCZN_1621_MONOMER or MetaCyc_GCZN_2025_MONOMER or MetaCyc_GCZN_2478_MONOMER or MetaCyc_GCZN_2554_MONOMER or MetaCyc_GCZN_2876_MONOMER or MetaCyc_GCZN_3121_MONOMER or MetaCyc_GCZN_3259_MONOMER or MetaCyc_GCZN_3364_MONOMER or MetaCyc_GCZN_3373_MONOMER or MetaCyc_GCZN_3790_MONOMER or MetaCyc_GCZN_3808_MONOMER or MetaCyc_GCZN_3813_MONOMER or MetaCyc_GCZN_3838_MONOMER or MetaCyc_GCZN_3844_MONOMER or MetaCyc_GCZN_3845_MONOMER or MetaCyc_GCZN_3859_MONOMER or MetaCyc_GCZN_4966_MONOMER or MetaCyc_GCZN_5016_MONOMER or MetaCyc_GCZN_5254_MONOMER or MetaCyc_GCZN_5309_MONOMER or MetaCyc_GCZN_6064_MONOMER or MetaCyc_GCZN_6315_MONOMER or MetaCyc_GCZN_6609_MONOMER or MetaCyc_GCZN_6912_MONOMER or MetaCyc_GCZN_7067_MONOMER or MetaCyc_GCZN_7111_MONOMER or MetaCyc_GCZN_7134_MONOMER or MetaCyc_GCZN_7141_MONOMER or MetaCyc_GCZN_7143_MONOMER or MetaCyc_GCZN_7147_MONOMER or MetaCyc_GCZN_7163_MONOMER or MetaCyc_GCZN_7211_MONOMER or MetaCyc_GCZN_7692_MONOMER or MetaCyc_GCZN_8325_MONOMER or MetaCyc_GCZN_8537_MONOMER | -
(S)-3-Hydroxybutanoyl-CoA:NAD+ oxidoreductase | H(+) + NADH(2-) + acetoacetyl-CoA(4-) <-> (S)-3-hydroxybutanoyl-CoA(4-) + NAD(+) | intracellular | 1.1.1.157, 1.1.1.211, 1.1.1.35 | AMED_7893 or AMED_4061 or AMED_4765 or AMED_7280 or AMED_7745 or AMED_8937 or AMED_9025 | -
(S)-3-Hydroxybutanoyl-CoA 3-epimerase | (R)-3-hydroxybutanoyl-CoA(4-) <-> (S)-3-hydroxybutanoyl-CoA(4-) | intracellular | 5.1.2.3 | AMED_7893 | -
(S)-3-Hydroxybutanoyl-CoA:NADP+ oxidoreductase | H(+) + acetoacetyl-CoA(4-) + NADPH <-> (S)-3-hydroxybutanoyl-CoA(4-) + NADP(+) | intracellular | 1.1.1.157, 1.1.1.35 | AMED_4061 or AMED_4765 or AMED_7280 or AMED_7745 or AMED_8937 or AMED_9025 or AMED_7893 | -
Succinate-semialdehyde:NADP+ oxidoreductase | 2 H(+) + succinate(2-) + NADPH <-> 4-oxobutanoate + H2O + NADP(+) | intracellular | 1.2.1.16, 1.2.1.79 | AMED_2475 or AMED_3840 or AMED_4110 or AMED_5916 or AMED_7877 or MetaCyc_GCZN_2472_MONOMER or MetaCyc_GCZN_3822_MONOMER or MetaCyc_GCZN_4090_MONOMER or MetaCyc_GCZN_4242_MONOMER or MetaCyc_GCZN_5869_MONOMER or MetaCyc_GCZN_7810_MONOMER | -
R03545 | H(+) + butanal + NADPH <-> butan-1-ol + NADP(+) | intracellular | 1.1.1.- | - | -
R03544 | H(+) + NADH(2-) + butanal <-> butan-1-ol + NAD(+) | intracellular | 1.1.1.- | - | -
(R)-3-Hydroxybutanoate:NAD+ oxidoreductase | (R)-3-hydroxybutanoate + NAD(+) <-> H(+) + NADH(2-) + acetoacetate | intracellular | 1.1.1.30 | AMED_5954 or MetaCyc_GCZN_5905_MONOMER | -
Acetoacetate:CoA ligase (AMP-forming) | diphosphate(3-) + acetoacetyl-CoA(4-) + AMP <-> CoA + acetoacetate + ATP | intracellular | 6.2.1.16 | AMED_0274 or AMED_3268 | -
Succinate-semialdehyde:NAD+ oxidoreductase | 2 H(+) + NADH(2-) + succinate(2-) <-> 4-oxobutanoate + H2O + NAD(+) | intracellular | 1.2.1.16, 1.2.1.24 | AMED_2475 or AMED_3840 or AMED_4110 or AMED_5916 or AMED_7877 | -
butanal:NAD+ oxidoreductase (CoA-acylating) | H(+) + NADH(2-) + butanoyl-CoA <-> butanal + CoA + NAD(+) | intracellular | 1.2.1.10, 1.2.1.57 | AMED_4219 | -
Butanoyl-CoA:(acceptor) 2,3-oxidoreductase | H(+) + NADH(2-) + crotonoyl-CoA(4-) <-> butanoyl-CoA + NAD(+) | intracellular | 1.3.1.44, 1.3.8.1, 1.3.99.2 | AMED_1547 or AMED_2478 or AMED_2886 or AMED_3140 or AMED_7171 or AMED_7193 or AMED_7904 or AMED_8080 or AMED_8367 | -
Butanoyl-CoA:oxygen 2-oxidoreductase | H(+) + crotonoyl-CoA(4-) + FADH2 <-> H(+) + butanoyl-CoA + FAD | intracellular | 1.3.3.6, 1.3.8.1, 1.3.8.7, 1.3.99.-, 1.3.99.2, 1.3.99.3 | AMED_1547 or AMED_2478 or AMED_2886 or AMED_3140 or AMED_7171 or AMED_7193 or AMED_7904 or AMED_8367 or AMED_8080 | -
(3R)-3-Hydroxybutanoyl-CoA hydro-lyase | H2O + crotonoyl-CoA(4-) <-> (R)-3-hydroxybutanoyl-CoA(4-) | intracellular | 1.1.1.36, 4.2.1.55 | - | -
R04254 | CoA + poly(3-hydroxybutyrate) <-> (R)-3-hydroxybutanoyl-CoA(4-) | intracellular | 2.3.1.- | AMED_6470 or AMED_7913 | -
Succinate:ubiquinone oxidoreductase | succinate(2-) + Ubiquinone <-> Ubiquinol + fumarate(2-) | intracellular | 1.3.5.1 | AMED_0849 or AMED_0850 or AMED_0851 or AMED_0852 or AMED_2352 or AMED_2353 or AMED_3219 or AMED_3220 or AMED_3221 | -
Maleate cis-trans-isomerase | fumarate(2-) <-> maleate(2-) | intracellular | 5.2.1.1 | AMED_7872 | -

Genes: AMED_7893, AMED_4061, AMED_4765, AMED_7280, AMED_7745, AMED_8937, AMED_9025, AMED_0542, AMED_1614, AMED_2481, AMED_2558, AMED_3377, AMED_3386, AMED_3856, AMED_3863, AMED_4997, AMED_6113, AMED_7199, MetaCyc_GCZN_547_MONOMER, MetaCyc_GCZN_1066_MONOMER, MetaCyc_GCZN_1621_MONOMER, MetaCyc_GCZN_2025_MONOMER, MetaCyc_GCZN_2478_MONOMER, MetaCyc_GCZN_2554_MONOMER, MetaCyc_GCZN_2876_MONOMER, MetaCyc_GCZN_3121_MONOMER, MetaCyc_GCZN_3259_MONOMER, MetaCyc_GCZN_3364_MONOMER, MetaCyc_GCZN_3373_MONOMER, MetaCyc_GCZN_3790_MONOMER, MetaCyc_GCZN_3808_MONOMER, MetaCyc_GCZN_3813_MONOMER, MetaCyc_GCZN_3838_MONOMER, MetaCyc_GCZN_3844_MONOMER, MetaCyc_GCZN_3845_MONOMER, MetaCyc_GCZN_3859_MONOMER, MetaCyc_GCZN_4966_MONOMER, MetaCyc_GCZN_5016_MONOMER, MetaCyc_GCZN_5254_MONOMER, MetaCyc_GCZN_5309_MONOMER, MetaCyc_GCZN_6064_MONOMER, MetaCyc_GCZN_6315_MONOMER, MetaCyc_GCZN_6609_MONOMER, MetaCyc_GCZN_6912_MONOMER, MetaCyc_GCZN_7067_MONOMER, MetaCyc_GCZN_7111_MONOMER, MetaCyc_GCZN_7134_MONOMER, MetaCyc_GCZN_7141_MONOMER, MetaCyc_GCZN_7143_MONOMER, MetaCyc_GCZN_7147_MONOMER, MetaCyc_GCZN_7163_MONOMER, MetaCyc_GCZN_7211_MONOMER, MetaCyc_GCZN_7692_MONOMER, MetaCyc_GCZN_8325_MONOMER, MetaCyc_GCZN_8537_MONOMER, AMED_1547, AMED_2478, AMED_2886, AMED_3140, AMED_7171, AMED_7193, AMED_7904, AMED_8367, AMED_8080, AMED_1578, AMED_2550, AMED_2555, AMED_3382, AMED_3836, AMED_6955, AMED_7200, AMED_7894, AMED_8108, AMED_9234, AMED_0975, AMED_1462, MetaCyc_GCZN_982_MONOMER, MetaCyc_GCZN_1469_MONOMER, AMED_5954, MetaCyc_GCZN_5905_MONOMER, AMED_2475, AMED_3840, AMED_4110, AMED_5916, AMED_7877, MetaCyc_GCZN_2472_MONOMER, MetaCyc_GCZN_3822_MONOMER, MetaCyc_GCZN_4090_MONOMER, MetaCyc_GCZN_4242_MONOMER, MetaCyc_GCZN_5869_MONOMER, MetaCyc_GCZN_7810_MONOMER, AMED_0192, AMED_1196, AMED_7878, MetaCyc_GCZN_1200_MONOMER, MetaCyc_GCZN_7811_MONOMER, AMED_8869, MetaCyc_GCZN_5001_MONOMER, MetaCyc_GCZN_8663_MONOMER, MetaCyc_GCZN_8795_MONOMER, AMED_0339, AMED_1685, AMED_1686, AMED_2621, AMED_3018, AMED_4571, AMED_7860, AMED_7884, MetaCyc_GCZN_1692_MONOMER, AMED_0274, AMED_3268, AMED_6470, AMED_7913, AMED_4219, AMED_7876, AMED_7872, AMED_1857, AMED_1858, AMED_0920, AMED_1985, AMED_2095, AMED_2113, AMED_2169, AMED_6934, AMED_7569, AMED_7570, AMED_7571, AMED_9216, AMED_9217, AMED_9218, AMED_0849, AMED_0850, AMED_0851, AMED_0852, AMED_2352, AMED_2353, AMED_3219, AMED_3220, AMED_3221, MetaCyc_GCZN_2265_MONOMER, MetaCyc_GCZN_6318_MONOMER, MetaCyc_GCZN_6415_MONOMER

Subsystem: Butanoate metabolism